glycogen biosynthesis III (from alpha-maltose 1-phosphate) in an organism or community that the file does not name
Subsystem of filtered-Reactions.tbl (DriesClose/Validation-PaRMMoSaHN), a genome-scale metabolic model of an organism or community that the file does not name. It holds 9 reactions and 5 genes.

1. alpha-D-Glucose 1-phosphate 1,6-phosphomutase (rxn00704_c0), EC 5.4.2.2, 2.7.5.1
   Glucose-1-phosphate <-> D-glucose-6-phosphate  (cytosol)
   Genes: EGBHEG_18405
   KEGG R08639; MetaNetX MNXR102548

2. D-Ribose 1,5-phosphomutase (rxn00778_c0), EC 5.4.2.7, 2.7.5.6
   Ribose 1-phosphate <-> ribose-5-phosphate  (cytosol)
   Genes: EGBHEG_16090 or EGBHEG_18405
   MetaNetX MNXR106810

3. Maltose alpha-D-glucosylmutase (rxn01134_c0), EC 5.4.99.16
   Maltose <-> TRHL  (cytosol)
   Genes: EGBHEG_02755 or EGBHEG_26480
   KEGG R01557, R06218; MetaNetX MNXR101757

4. Maltose alpha-D-glucosylmutase (rxn15226_c0), EC 5.4.99.16
   beta-Maltose <-> TRHL  (cytosol)
   Genes: EGBHEG_02755 or EGBHEG_26480

5. alpha-D-Hexose 1-phosphate 1,6-phosphomutase (rxn02379_c0), EC 5.4.2.2, 2.7.5.1
   alpha-D-Hexose 1-phosphate <-> alpha-D-Hexose 6-phosphate  (cytosol)
   Genes: EGBHEG_18405
   KEGG R03319; MetaNetX MNXR108091

6. 1,4-alpha-glucan branching enzyme (glycogen -> bglycogen) (rxn08605_c0), EC 2.4.1.18
   branching glycogen -> Glycogen  (cytosol)
   Genes: EGBHEG_22340

7. 1,4-alpha-glucan branching enzyme (rxn09399_c0), EC 2.4.1.18
   Amylose <-> Glycogen  (cytosol)
   Genes: EGBHEG_22340

8. alpha-D-glucose 1,6-phosphomutase (rxn12204_c0), EC 5.4.2.2, 2.7.5.1
   Glucose-1-phosphate <-> beta-D-Glucose 6-phosphate  (cytosol)
   Genes: EGBHEG_18405

9. D-Ribose 1,5-phosphomutase (rxn15115_c0), EC 5.4.2.7, 2.7.5.6
   Ribose 1-phosphate <-> alpha-D-Ribose 5-phosphate  (cytosol)
   Genes: EGBHEG_16090 or EGBHEG_18405

Genes: EGBHEG_18405, EGBHEG_16090, EGBHEG_02755, EGBHEG_26480, EGBHEG_22340